# De Novo Triacylglycerol Biosynthesis TG(18:0/18:3(6Z,9Z,12Z)/24:1(15Z)) (SMP0089924, PW090944)

Organism: Rattus norvegicus
Category: Metabolic

## Summary
A triglyceride (TG, triacylglycerol, TAG, or triacylglyceride) is an ester derived from glycerol and three fatty acids. Triglycerides are the main constituents of body fat in humans and other animals, as well as vegetable fat. They are also present in the blood to enable the bidirectional transference of adipose fat and blood glucose from the liver, and are a major component of human skin oils (Wikipedia). De novo biosynthesis of triglycerides is also known as the phosphatidic acid pathway, and it is mainly associated with the liver and adipose tissue. All membrane-localized enzymes are coloured dark green in the image. First, dihydroxyacetone phosphate (or glycerone phosphate) from glycolysis is used by the cytosolic enzyme glycerol-3-phosphate dehydrogenase [NAD(+)] to synthesize sn-glycerol 3-phosphate. Second, the mitochondrial outer membrane enzyme glycerol-3-phosphate acyltransferase esterifies an acyl-group to the sn-1 position of sn-glycerol 3-phosphate to form 1-acyl-sn-glycerol 3-phosphate (lysophosphatidic acid or LPA). The next three steps are localized to the endoplasmic reticulum membrane. The enzyme 1-acyl-sn-glycerol-3-phosphate acyltransferase converts LPA into phosphatidic acid (1,2-diacyl-sn-glycerol 3-phosphate) by esterifying an acyl-group to the sn-2 position of the glycerol backbone. Next, magnesium-dependent phosphatidate phosphatase catalyzes the conversion of phosphatidic acid into diacylglycerol. Last, the enzyme diacylglycerol O-acyltransferase synthesizes triacylglycerol from diacylglycerol and a fatty acyl-CoA.

## Proteins
Glycerol-3-phosphate dehydrogenase [NAD(+)] (Gpd1l, D3ZAP9); Glycerol-3-phosphate acyltransferase 2, mitochondrial (Gpat2, D3ZI76); 1-acylglycerol-3-phosphate O-acyltransferase 1; Lipin 2; Diacylglycerol O-acyltransferase 1 (Dgat1, Q9ERM3)

## Metabolites
Coenzyme A; DG(18:0/18:3(6Z,9Z,12Z)/0:0); Dihydroxyacetone phosphate; Glycerol 3-phosphate; Hydrogen Ion; LPA(18:0/0:0); NAD; NADH; Nervonoyl-CoA; PA(18:0/18:3(6Z,9Z,12Z)); Phosphate; Stearoyl-CoA; TG(18:0/18:3(6Z,9Z,12Z)/24:1(15Z)); Water; gamma-Linolenoyl-CoA

## Steps
1. NADH + Dihydroxyacetone phosphate + Hydrogen Ion => NAD + Glycerol 3-phosphate; catalyst: Glycerol-3-phosphate dehydrogenase [NAD(+)], cytoplasmic (Gpd1l)
2. Stearoyl-CoA + Glycerol 3-phosphate => Coenzyme A + LPA(18:0/0:0); catalyst: Glycerol-3-phosphate acyltransferase 2, mitochondrial (Gpat2)
3. Transport: LPA(18:0/0:0) [Mitochondrial Outer Membrane] => LPA(18:0/0:0) [Endoplasmic Reticulum Membrane]
4. LPA(18:0/0:0) + gamma-Linolenoyl-CoA => Coenzyme A + PA(18:0/18:3(6Z,9Z,12Z)); catalyst: 1-acylglycerol-3-phosphate O-acyltransferase 1
5. PA(18:0/18:3(6Z,9Z,12Z)) + Water => DG(18:0/18:3(6Z,9Z,12Z)/0:0) + Phosphate; catalyst: Lipin 2
6. Nervonoyl-CoA + DG(18:0/18:3(6Z,9Z,12Z)/0:0) => Coenzyme A + TG(18:0/18:3(6Z,9Z,12Z)/24:1(15Z)); catalyst: Diacylglycerol O-acyltransferase (Dgat1)

## Linked pathways
Glycolysis via Dihydroxyacetone phosphate